Propanoate metabolism in an organism or community that the file does not name
Subsystem of 49688 (SBRG/Pseudomonas_putida_GEMs), a genome-scale metabolic model of an organism or community that the file does not name. It holds 5 reactions and 4 genes.
The model file names no subsystems; reactions are grouped by the subsystem or pathway that their identifiers have in BiGG, VMH, KEGG or MetaCyc, so a group may be only a fragment of its pathway.

reaction | equation | compartment | EC | gene rule | PMID
AACOAT: acetoacetyl CoA synthetase | Acetoacetate + ATP + CoA -> Acetoacetyl-CoA + AMP + Diphosphate | cytosol | 6.2.1.16 | PP_3071 | -
ACS2: acetyl CoA synthase propionate | ATP + CoA + Propionate (n-C3:0) -> AMP + Propanoyl-CoA + Diphosphate | cytosol | 6.2.1.1 | PP_2351 | -
MMTSAO: S Methylmalonate semialdehydeNAD oxidoreductase CoA propanoylating | CoA + (S)-Methylmalonate semialdehyde + NAD+ -> CO2 + NADH + Propanoyl-CoA | cytosol | 1.2.1.27 | PP_4667 | -
2HBO: 2 HydroxybutyrateNAD oxidoreductase | 2 Hydroxybutyrate + NAD+ <-> 2-Oxobutanoate + H+ + NADH | cytosol | 1.1.1.27 | - | -
3HPPD: 3-hydroxypropionate dehydrogenase | 3-Hydroxypropanoate + NAD+ -> H+ + Malonate semialdehyde + NADH | cytosol | 1.1.1.59 | 31800_02461 | -

Genes: PP_3071, PP_2351, PP_4667, 31800_02461